Vitamin B6 metabolism in Escherichia coli p0305293 10
Subsystem of AGORA2 Escherichia coli p0305293 10, a genome-scale metabolic model of Escherichia coli p0305293 10, version 2.01. It holds 14 reactions and 14 genes.

reaction | equation | compartment | EC | gene rule | PMID
E4PD: Erythrose 4-phosphate dehydrogenase | D-Erythrose 4-phosphate + H2O + NAD+ <=> 4-Phospho-D-erythronate + 2 H+ + NADH | cytosol | 1.2.1.72 | 1116098.3.1955.peg or 1116098.3.2336.peg | -
PERD: Erythronate 4-phosphate (4per) dehydrogenase | 4-Phospho-D-erythronate + NAD+ <=> H+ + NADH + 2-Oxo-3-hydroxy-4-phosphobutanoate | cytosol | 1.1.1.290 | 1116098.3.2890_3.peg | -
OHPBAT: O-Phospho-4-hydroxy-L-threonine:2-oxoglutarate aminotransferase | L-glutamate + 2-Oxo-3-hydroxy-4-phosphobutanoate <=> 2-Oxoglutarate + O-Phospho-4-hydroxy-L-threonine | cytosol | 2.6.1.52 | 1116098.3.1362.peg | -
4HTHRS: 4-Hydroxy-L-threonine synthase | H2O + O-Phospho-4-hydroxy-L-threonine => 4-Hydroxy-L-threonine + phosphate | cytosol | 4.2.3.1 | ECP030529310_RS00005 | -
PHTHRDH: NAD-dependent threonine 4-phosphate dehydrogenase | NAD+ + O-Phospho-4-hydroxy-L-threonine <=> 2-Amino-3-oxo-4-phosphonooxybutyrate + H+ + NADH | cytosol | 1.1.1.262 | 1116098.3.457_6.peg | -
AMOPBHL: 4-hydroxythreonine-4-phosphate dehydrogenase | 2-Amino-3-oxo-4-phosphonooxybutyrate + H+ => 3-Amino-2-oxopropyl phosphate + CO2 | cytosol | 1.1.1.262 | - | -
PDX5PSYN: pyridoxine 5-phosphate synthase | 3-Amino-2-oxopropyl phosphate + 1-deoxy-D-xylulose 5-phosphate => 2 H2O + H+ + Pyridoxine 5-phosphate + phosphate | cytosol | 2.6.99.2 | 1116098.3.3116.peg | -
PDX5PO: Pyridoxine 5-Phosphate Oxidase | O2 + Pyridoxine 5-phosphate => Hydrogen peroxide + Pyridoxal 5-phosphate | cytosol | 1.4.3.5 | 1116098.3.2191.peg | -
PYDXPP: Pyridoxal 5-Phosphate Phosphatase | H2O + Pyridoxal 5-phosphate => phosphate + Pyridoxal | cytosol | 3.1.3.74 | 1116098.3.1145_16.peg | -
PYDXK: Pyridoxal Kinase | ATP + Pyridoxal => ADP + H+ + Pyridoxal 5-phosphate | cytosol | 2.7.1.35 | 1116098.3.2189_11.peg or 1116098.3.2971_11.peg | -
PDX5PO2: pyridoxine 5-phosphate oxidase (anaerboic | NAD+ + Pyridoxine 5-phosphate => H+ + NADH + Pyridoxal 5-phosphate | cytosol | 1.4.3.5 | - | -
PYDAMK: Pyridoxamine Kinase | ATP + Pyridoxamine => ADP + H+ + Pyridoxamine 5-phosphate | cytosol | 2.7.1.35 | ECP030529310_RS13875 or ECP030529310_RS10175 | -
PYAM5POr: Pyridoxamine 5-Phosphate Oxidase | H2O + O2 + Pyridoxamine 5-phosphate => Hydrogen peroxide + Ammonium + Pyridoxal 5-phosphate | cytosol | 1.4.3.5 | ECP030529310_RS13865 | -
PYDXNK: Pyridoxine Kinase | ATP + Pyridoxine => ADP + H+ + Pyridoxine 5-phosphate | cytosol | 2.7.1.35 | ECP030529310_RS13875 or ECP030529310_RS10175 | -